One subsystem of filtered-Reactions.tbl (DriesClose/Validation-PaRMMoSaHN), a genome-scale metabolic model of an organism or community that the file does not name: 22 reactions and 3 genes.

reaction | equation | compartment | EC | gene rule | PMID
Succinyl-CoA:acetyl-CoA C-acyltransferase | CoA + 3-Oxoadipyl-CoA => Acetyl-CoA + Succinyl-CoA | cytosol | 2.3.1.9, 2.3.1.16 | NOEMGP_10645 or NOEMGP_14215 or NOEMGP_15040 | -
acetyl-CoA:propanoyl-CoA 2-C-acetyltransferase | Acetyl-CoA + Propionyl-CoA <=> CoA + 2-Methylacetoacetyl-CoA | cytosol | 2.3.1.9, 2.3.1.16 | NOEMGP_10645 or NOEMGP_14215 or NOEMGP_15040 | -
butanoyl-CoA:acetyl-CoA C-butanoyltransferase | Acetyl-CoA + Butyryl-CoA <=> CoA + 3-Oxohexanoyl-CoA | cytosol | 2.3.1.9, 2.3.1.16 | NOEMGP_10645 or NOEMGP_14215 or NOEMGP_15040 | -
Octanoyl-CoA:acetyl-CoA C-acyltransferase | Acetyl-CoA + Octanoyl-CoA <=> CoA + 3-Oxodecanoyl-CoA | cytosol | 2.3.1.9, 2.3.1.16 | NOEMGP_10645 or NOEMGP_14215 or NOEMGP_15040 | -
myristoyl-CoA:acetylCoA C-myristoyltransferase | Acetyl-CoA + Myristoyl-CoA <=> CoA + 3-Oxopalmitoyl-CoA | cytosol | 2.3.1.9, 2.3.1.16 | NOEMGP_10645 or NOEMGP_14215 or NOEMGP_15040 | -
Decanoyl-CoA:acetyl-CoA C-acyltransferase | Acetyl-CoA + Decanoyl-CoA <=> CoA + 3-Oxododecanoyl-CoA | cytosol | 2.3.1.9, 2.3.1.16 | NOEMGP_10645 or NOEMGP_14215 or NOEMGP_15040 | -
Hexanoyl-CoA:acetyl-CoA C-acyltransferase | Acetyl-CoA + Hexanoyl-CoA <=> CoA + 3-Oxooctanoyl-CoA | cytosol | 2.3.1.9, 2.3.1.16 | NOEMGP_10645 or NOEMGP_14215 or NOEMGP_15040 | -
rxn03796 | CoA + Benzoyl acetyl-CoA <=> H+ + Acetyl-CoA + Benzoyl-CoA | cytosol | 2.3.1.9, 2.3.1.16 | NOEMGP_10645 or NOEMGP_14215 or NOEMGP_15040 | -
Acyl-CoA:acetyl-CoA C-acyltransferase | Acetyl-CoA + Acyl-CoA <=> CoA + 3-Oxoacyl-CoA | cytosol | 2.3.1.9, 2.3.1.16 | NOEMGP_10645 or NOEMGP_14215 or NOEMGP_15040 | -
Lauroyl-CoA:acetyl-CoA C-acyltransferase | Acetyl-CoA + Lauroyl-CoA <=> CoA + 3-Oxotetradecanoyl-CoA | cytosol | 2.3.1.9, 2.3.1.16 | NOEMGP_10645 or NOEMGP_14215 or NOEMGP_15040 | -
rxn07681 | Acetyl-CoA + OPC6-CoA <=> CoA + 3-Oxo-OPC8-CoA | cytosol | 2.3.1.9, 2.3.1.16 | NOEMGP_10645 or NOEMGP_14215 or NOEMGP_15040 | -
rxn07685 | Acetyl-CoA + OPC4-CoA <=> CoA + 3-Oxo-OPC6-CoA | cytosol | 2.3.1.9, 2.3.1.16 | NOEMGP_10645 or NOEMGP_14215 or NOEMGP_15040 | -
rxn07689 | Acetyl-CoA + (+)-7-Isojasmonic acid CoA <=> CoA + 3-Oxo-OPC4-CoA | cytosol | 2.3.1.9, 2.3.1.16 | NOEMGP_10645 or NOEMGP_14215 or NOEMGP_15040 | -
rxn07727 | Acetyl-CoA + (4Z,7Z,10Z,13Z,16Z,19Z)-Docosahexaenoyl-CoA <=> CoA + (6Z,9Z,12Z,15Z,18Z,21Z)-3-Oxotetracosahexa-6,9,12,15,18,21-enoyl-CoA | cytosol | 2.3.1.9, 2.3.1.16 | NOEMGP_10645 or NOEMGP_14215 or NOEMGP_15040 | -
rxn07743 | Acetyl-CoA + (4Z,7Z,10Z,13Z,16Z)-Docosapentaenoyl-CoA <=> CoA + (6Z,9Z,12Z,15Z,18Z)-3-Oxotetracosapenta-6,9,12,15,18-enoyl-CoA | cytosol | 2.3.1.9, 2.3.1.16 | NOEMGP_10645 or NOEMGP_14215 or NOEMGP_15040 | -
7-methyl-3-oxo-6-octenoyl-CoA:acetyl-CoA C-acyltransferase | CoA + 7-Methyl-3-oxo-6-octenoyl-CoA <=> Acetyl-CoA + 5-Methylhex-4-enoyl-CoA | cytosol | 2.3.1.9, 2.3.1.16 | NOEMGP_10645 or NOEMGP_14215 or NOEMGP_15040 | -
3-methylcrotonyl-CoA:acetyl-CoA C-acyltransferase | CoA + 5-Methyl-3-oxo-4-hexenoyl-CoA <=> H+ + Acetyl-CoA + Dimethylacryloyl-CoA | cytosol | 2.3.1.9, 2.3.1.16 | NOEMGP_10645 or NOEMGP_14215 or NOEMGP_15040 | -
3-ketoacyl-CoA thiolase | CoA + 3-Oxostearoyl-CoA => H+ + Acetyl-CoA + Palmitoyl-CoA | cytosol | 2.3.1.9, 2.3.1.16 | NOEMGP_10645 or NOEMGP_14215 or NOEMGP_15040 | -
3alpha,7alpha,12alpha-trihydroxy-5beta-cholanoyl-CoA:propanoyl-CoA C-acyltransferase | Propionyl-CoA + Choloyl-CoA <=> CoA + 3alpha,7alpha,12alpha-Trihydroxy-5beta-24-oxocholestanoyl-CoA | cytosol | 2.3.1.176, 2.3.1.154 | - | -
acetyl-CoA C-acyltransferase, putative / 3-ketoacyl-CoA thiolase, putative | CoA + 3alpha,7alpha-Dihydroxy-5beta-24-oxocholestanoyl-CoA => Propionyl-CoA + Chenodeoxyglycocholoyl-CoA | cytosol | 2.3.1.9, 2.3.1.16 | NOEMGP_10645 or NOEMGP_14215 or NOEMGP_15040 | -
4,8,12-Trimethyltridecanoyl-CoA:propanoyl-CoA C2-4,8,12-trimethyltridecanoyltransferase | Propionyl-CoA + 4,8,12-Trimethyltridecanoyl-CoA <=> CoA + 3-Oxopristanoyl-CoA | cytosol | 2.3.1.176, 2.3.1.154 | - | -
Propanoyl-CoA:acetyl-CoA C-acyltransferase | Propionyl-CoA + Chenodeoxycholoyl-CoA <=> CoA + 3alpha,7alpha-Dihydroxy-5beta-24-oxocholestanoyl-CoA | cytosol | 2.3.1.176, 2.3.1.154 | - | -

Subsystem: sitosterol degradation to androstenedione